ROS detoxification in Staphylococcus aureus M0622
Subsystem of AGORA2 Staphylococcus aureus M0622, a genome-scale metabolic model of Staphylococcus aureus M0622, version 2.01. It holds 3 reactions and 8 genes.

- 2 H+ + 2 superoxide -> Hydrogen peroxide + O2 in the cytosol. Superoxide Dismutase (EC 1.15.1.1), encoded by (U33_RS11210 or U33_RS04445) or (U33_RS04445 or U33_RS11210).
- Hydrogen peroxide + Reduced thioredoxin -> 2 H2O + Oxidized thioredoxin in the cytosol. hydrogen peroxide reductase (thioredoxin) (EC 1.11.1.7), encoded by U33_RS13525 or U33_RS07800 or U33_RS09195 or U33_RS07770 or U33_RS16380.
- 2 Hydrogen peroxide -> 2 H2O + O2 in the cytosol. Hydrogen-Peroxide:Hydrogen-Peroxide Oxidoreductase Ec:1.11.1.6, encoded by U33_RS10150.

Genes: U33_RS11210, U33_RS04445, U33_RS13525, U33_RS07800, U33_RS09195, U33_RS07770, U33_RS16380, U33_RS10150